One subsystem of Path2Models BMID000000140422, a genome-scale metabolic model of Frateuria aurantia (strain ATCC 33424 / DSM 6220 / NBRC 3245 / NCIMB 13370): 2 reactions and 3 genes.
The model assigns no subsystems; reactions are grouped by the KEGG pathway of their KEGG reaction, so a group may be only a fragment of its pathway. Arrows are two-way because the pipeline did not curate directions.

1. R05506, EC 2.3.1.-, 2.3.1.16
   CoA + 3-oxo-3-phenylpropionyl-CoA ⇌ acetyl-CoA(4-) + benzoyl-CoA  (intracellular)
   Genes: Fraau_2021
   KEGG R05506

2. R05440, EC 1.14.12.-
   H(+) + NADH(2-) + ethylbenzene + dioxygen ⇌ cis-1,2-dihydro-3-ethylcatechol + NAD(+)  (intracellular)
   Genes: Fraau_1545 or Fraau_2257
   KEGG R05440

Subsystem: Ethylbenzene degradation